One subsystem of 146827.6 (emmamglass/ProbioticsAndWomensHealth), a genome-scale metabolic model of Corynebacterium simulans: 8 reactions and 24 genes.
The model file names no subsystems; reactions are grouped by the subsystem or pathway that their identifiers have in BiGG, VMH, KEGG or MetaCyc, so a group may be only a fragment of its pathway.
Identifiers like xau:Xaut_1400 are KEGG genes, often of other species, which seem to stand in for this genome's matching genes.

reaction | equation | compartment | EC | gene rule | PMID
ATP:selenate adenylyltransferase | Selenate + ATP ⇌ PPi + Adenylylselenate | cytosol | 2.7.7.4 | xau:Xaut_1400 or alus:STSP2_01044 or csp:WM42_1680 or brad:BF49_4252 or pcay:FRD00_13355 or mgry:MSR1_17420 or azz:DEW08_13305 or bbt:BBta_6984 or csp:WM42_1681 | -
Hydrogen selenide:NADP+ oxidoreductase | 3 NADPH + 4 H+ + Selenite ⇌ 3 H2O + 3 NADP + Selenide | cytosol | 1.8.1.-, 1.8.1.9 | alm:AO498_04735 or gom:D7316_02706 or csp:WM42_1451 or ffa:FFWV33_10370 or tpr:Tpau_2496 or rha:RHA1_ro08878 or nad:NCTC11293_04798 or tfa:BW733_11380 | -
Selenide,Water Dikinase | H2O + ATP + Selenide ⇌ Phosphate + AMP + H+ + Selenophosphate | cytosol | 2.7.9.3 | csp:WM42_0406 or pcay:FRD00_24015 | -
Selenocysteine synthase | Selenophosphate + L-Seryl-tRNA(Sec) ⇌ L-Selenocysteinyl-tRNA(Sec) + Phosphate + 2 H+ | cytosol | 2.9.1.1 | csp:WM42_0404 | -
methaneselenol:NADP+ oxidoreductase | Methylselenic acid + 2 NADPH + 3 H+ ⇌ Methaneselenol + 2 H2O + 2 NADP | cytosol | 1.8.1.9 | alm:AO498_04735 or gom:D7316_02706 or csp:WM42_1451 or ffa:FFWV33_10370 or tpr:Tpau_2496 or rha:RHA1_ro08878 or nad:NCTC11293_04798 or tfa:BW733_11380 | -
O-phosphorylhomoserine phosphate-lyase (adding selenocysteine) | Selenocysteine + O-Phosphorylhomoserine ⇌ Selenocystathionine + Phosphate | cytosol | 2.5.1.48 | csp:WM42_1965 | -
Selenocystathionine L-homocysteine-lyase (deaminating) | H2O + Selenocystathionine ⇌ Selenohomocysteine + NH3 + Pyruvate | cytosol | 4.4.1.8 | csp:WM42_2117 | -
5-methyltetrahydropteroyltri-L-glutamate:L-selenohomocysteine Se-methyltransferase | 5-Methyltetrahydropteroyltri-L-glutamate + Selenohomocysteine ⇌ Selenomethionine + Tetrahydropteroyltri-L-glutamate | cytosol | 2.1.1.13, 2.1.1.14 | csp:WM42_2307 or csp:WM42_1413 | -

Genes: xau:Xaut_1400, alus:STSP2_01044, csp:WM42_1680, brad:BF49_4252, pcay:FRD00_13355, mgry:MSR1_17420, azz:DEW08_13305, bbt:BBta_6984, csp:WM42_1681, alm:AO498_04735, gom:D7316_02706, csp:WM42_1451, ffa:FFWV33_10370, tpr:Tpau_2496, rha:RHA1_ro08878, nad:NCTC11293_04798, tfa:BW733_11380, csp:WM42_1965, csp:WM42_0404, csp:WM42_2117, csp:WM42_2307, csp:WM42_1413, csp:WM42_0406, pcay:FRD00_24015

Subsystem: Selenocompound metabolism